A KEGG organism pathway
Organism: Thalassospira sp. GO-4 (Prokaryotes > Bacteria > Alphaproteobacteria > Thalassospira) (part 6 of 8)
The steps and any description are KEGG's general ones. This genome's genes are matched to them by orthology.

Further reactions
3-(Methylthio)propanoyl-CoA <=> 3-(Methylthio)acryloyl-CoA. 3-(Methylthio)propanoyl-CoA + Acceptor <=> 3-(Methylthio)acryloyl-CoA + Reduced acceptor (R11130, EC 1.3.99.41). Catalysed by 3-(methylsulfanyl)propanoyl-CoA dehydrogenase: M9H61_06670, M9H61_14910.
Prephenate <=> Phenylpyruvate. Prephenate <=> Phenylpyruvate + H2O + CO2 (R01373, EC 4.2.1.51). Catalysed by prephenate dehydratase: M9H61_15710; chorismate mutase / prephenate dehydratase: M9H61_16565.
Phenylpyruvate <=> L-Phenylalanine. L-Phenylalanine + 2-Oxoglutarate <=> Phenylpyruvate + L-Glutamate (R00694, EC 2.6.1.1, 2.6.1.9). Catalysed by aspartate aminotransferase: M9H61_17980; histidinol-phosphate aminotransferase: hisC.
Prephenate <=> 3-(4-Hydroxyphenyl)pyruvate. Prephenate + NAD+ <=> 3-(4-Hydroxyphenyl)pyruvate + CO2 + NADH + H+ (R01728, EC 1.3.1.12). Catalysed by cyclohexadieny/prephenate dehydrogenase: M9H61_16575.
L-Arogenate <=> L-Phenylalanine. L-Arogenate <=> L-Phenylalanine + H2O + CO2 (R00691, EC 4.2.1.51). Catalysed by prephenate dehydratase: M9H61_15710; chorismate mutase / prephenate dehydratase: M9H61_16565.
L-Ornithine <=> Putrescine. L-Ornithine <=> Putrescine + CO2 (R00670, EC 4.1.1.17). Catalysed by ornithine decarboxylase: M9H61_04520, M9H61_07555.
Nitrate <=> Nitrite. Nitrate + Hydroquinone <=> Nitrite + Quinone + H2O (R09497, EC 1.7.5.1). Catalysed by nitrate reductase / nitrite oxidoreductase, alpha subunit: M9H61_18140; nitrate reductase / nitrite oxidoreductase, beta subunit: narH; nitrate reductase gamma subunit: narI.
D-Arginine <=> 5-Guanidino-2-oxopentanoate. D-Arginine + Acceptor + H2O <=> 5-Guanidino-2-oxopentanoate + Ammonia + Reduced acceptor (R11018, EC 1.4.99.6). Catalysed by D-arginine dehydrogenase: M9H61_05320.
UDP-N-acetyl-alpha-D-glucosamine <=> UDP-N-acetyl-D-mannosamine (R00420, EC 5.1.3.14). Catalysed by UDP-N-acetylglucosamine 2-epimerase (non-hydrolysing): wecB (M9H61_16100), wecB (M9H61_18995).
Hexadecanoic acid <=> Palmitoyl-CoA. ATP + Hexadecanoic acid + CoA <=> AMP + Palmitoyl-CoA + Diphosphate (R01280, EC 6.2.1.3). Catalysed by long-chain-fatty-acid---CoA ligase: M9H61_14930, M9H61_17060, M9H61_20070.
Ubiquinone + NADH + H+ => Ubiquinol + NAD+. Ubiquinone + NADH + H+ + 4 H+ <=> Ubiquinol + NAD+ + 4 H+ (R11945, EC 7.1.1.2). Catalysed by NADH-quinone oxidoreductase subunit E: nuoE (M9H61_04995); NADH-quinone oxidoreductase subunit F: nuoF (M9H61_04990); NADH-quinone oxidoreductase subunit G: nuoG (M9H61_04985); NADH-quinone oxidoreductase subunit H: nuoH (M9H61_04980); NADH-quinone oxidoreductase subunit I: nuoI (M9H61_04975); NADH-quinone oxidoreductase subunit J: M9H61_04970; NADH-quinone oxidoreductase subunit K: nuoK (M9H61_04965); NADH-quinone oxidoreductase subunit L: nuoL (M9H61_04960); NADH-quinone oxidoreductase subunit M: M9H61_04955; NADH-quinone oxidoreductase subunit N: nuoN (M9H61_04950).
D-Ribose 5-phosphate <=> 5-Phospho-alpha-D-ribose 1-diphosphate. ATP + D-Ribose 5-phosphate <=> AMP + 5-Phospho-alpha-D-ribose 1-diphosphate (R01049, EC 2.7.6.1). Catalysed by ribose-phosphate pyrophosphokinase: M9H61_17920.
2-Oxoadipate <=> Glutaryl-CoA. 2-Oxoadipate + CoA + NAD+ <=> Glutaryl-CoA + CO2 + NADH + H+ (R01933, EC 1.2.1.-). Catalysed by dihydrolipoyl dehydrogenase: lpdA; 2-oxoglutarate dehydrogenase E2 component (dihydrolipoamide succinyltransferase): odhB.
3-Dehydroshikimate <=> 3,4-Dihydroxybenzoate. 3-Dehydroshikimate <=> 3,4-Dihydroxybenzoate + H2O (R01627, EC 4.2.1.118). Catalysed by 3-dehydroshikimate dehydratase: M9H61_12705.
Malonyl-[acyl-carrier protein] + Hexadecanoyl-[acp] <=> 3-Oxostearoyl-[acp]. Hexadecanoyl-[acp] + Malonyl-[acyl-carrier protein] <=> 3-Oxostearoyl-[acp] + Acyl-carrier protein + CO2 (R07762, EC 2.3.1.179, 2.3.1.41). Catalysed by 3-oxoacyl-[acyl-carrier-protein] synthase I: M9H61_10590; 3-oxoacyl-[acyl-carrier-protein] synthase II: fabF, M9H61_10605.
3-Oxostearoyl-[acp] <=> (3R)-3-Hydroxyoctadecanoyl-[acyl-carrier protein]. 3-Oxostearoyl-[acp] + NADPH + H+ <=> (3R)-3-Hydroxyoctadecanoyl-[acyl-carrier protein] + NADP+ (R07763, EC 1.1.1.100). Catalysed by 3-oxoacyl-[acyl-carrier protein] reductase: fabG, M9H61_07255, M9H61_14015.
(3R)-3-Hydroxyoctadecanoyl-[acyl-carrier protein] <=> (2E)-Octadecenoyl-[acp]. (3R)-3-Hydroxyoctadecanoyl-[acyl-carrier protein] <=> (2E)-Octadecenoyl-[acp] + H2O (R07764, EC 2.3.1.-, 4.2.1.-). Catalysed by 3-hydroxyacyl-[acyl-carrier-protein] dehydratase: fabZ.
(2E)-Octadecenoyl-[acp] <=> Octadecanoyl-[acyl-carrier protein]. (2E)-Octadecenoyl-[acp] + NADH + H+ <=> Octadecanoyl-[acyl-carrier protein] + NAD+ (R07765, EC 1.3.1.9). Catalysed by enoyl-[acyl-carrier protein] reductase I: fabI; enoyl-[acyl-carrier protein] reductase II: M9H61_20000.
Retinol <=> Retinal. Retinol + NAD+ <=> Retinal + NADH + H+ (R02124, EC 1.1.1.1). Catalysed by S-(hydroxymethyl)glutathione dehydrogenase / alcohol dehydrogenase: M9H61_16085; alcohol dehydrogenase, propanol-preferring: adhP (M9H61_06330), M9H61_17950.
CoA <=> Acyl-carrier protein. CoA + Apo-[acyl-carrier protein] <=> Adenosine 3',5'-bisphosphate + Acyl-carrier protein (R01625, EC 2.7.8.7). Catalysed by holo-[acyl-carrier protein] synthase: acpS (M9H61_04605).
Pantetheine 4'-phosphate <=> Dephospho-CoA. Dephospho-CoA + H2O <=> Pantetheine 4'-phosphate + AMP (R03036, EC 3.6.1.9). Catalysed by nucleoside triphosphate diphosphatase: mazG (M9H61_04260).
Acetyl-CoA <=> Malonyl-CoA. Malonyl-CoA <=> Acetyl-CoA + CO2 (R00233, EC 4.1.1.9). Catalysed by malonyl-CoA decarboxylase: M9H61_01340, M9H61_05075.
Acetoacetyl-CoA <=> Acetoacetate. ATP + Acetoacetate + CoA <=> AMP + Diphosphate + Acetoacetyl-CoA (R01357, EC 6.2.1.16). Catalysed by acetoacetyl-CoA synthetase: M9H61_03525.
Acetoacetyl-CoA <=> (S)-3-Hydroxybutanoyl-CoA. (S)-3-Hydroxybutanoyl-CoA + NADP+ <=> Acetoacetyl-CoA + NADPH + H+ (R01976, EC 1.1.1.157). Catalysed by 3-hydroxybutyryl-CoA dehydrogenase: M9H61_16685.
(R)-3-Hydroxybutanoyl-CoA <=> Poly-beta-hydroxybutyrate. n (R)-3-Hydroxybutanoyl-CoA <=> Poly-beta-hydroxybutyrate + n CoA (R04254, EC 2.3.1.304). Catalysed by poly[(R)-3-hydroxyalkanoate] polymerase subunit PhaC: phaC (M9H61_02485), M9H61_17680.
Poly-beta-hydroxybutyrate <=> (R)-3-((R)-3-Hydroxybutanoyloxy)butanoate. Poly-beta-hydroxybutyrate + H2O <=> Poly[(R)-3-hydroxybutanoate]x + (R)-3-((R)-3-Hydroxybutanoyloxy)butanoate (R05118, EC 3.1.1.75). Catalysed by poly(3-hydroxybutyrate) depolymerase: phaZ (M9H61_00550).
3-Oxopropanoate <=> beta-Alanine. L-Alanine + 3-Oxopropanoate <=> Pyruvate + beta-Alanine (R00907, EC 2.6.1.18). Catalysed by beta-alanine--pyruvate transaminase: M9H61_07485.
Methylmalonate <=> (R)-Methylmalonyl-CoA. Methylmalonate + CoA + ATP <=> (R)-Methylmalonyl-CoA + AMP + Diphosphate (R03383, EC 6.2.1.-). Catalysed by malonyl-CoA/methylmalonyl-CoA synthetase: M9H61_01335, M9H61_04515.
Propanoyl-CoA <=> 2-Methylacetoacetyl-CoA. Propanoyl-CoA + Acetyl-CoA <=> CoA + 2-Methylacetoacetyl-CoA (R00927, EC 2.3.1.16). Catalysed by acetyl-CoA acyltransferase: M9H61_14920.
2-Chloro-3-oxoadipate <=> 2,5-Dichloro-4-oxohex-2-enedioate. 2,5-Dichloro-4-oxohex-2-enedioate + 2 NADH + 2 H+ <=> 2-Chloro-3-oxoadipate + Hydrochloric acid + 2 NAD+ (R06848, EC 1.3.1.32). Catalysed by maleylacetate reductase: M9H61_10670.
2,5-Dichloro-4-oxohex-2-enedioate <=> 2,5-Dichloro-carboxymethylenebut-2-en-4-olide. 2,5-Dichloro-carboxymethylenebut-2-en-4-olide + H2O <=> 2,5-Dichloro-4-oxohex-2-enedioate (R06835, EC 3.1.1.45). Catalysed by carboxymethylenebutenolidase: M9H61_20620.
L-Glutamate <=> L-Glutamine. L-Glutamine + H2O <=> L-Glutamate + Ammonia (R00256, EC 3.5.1.2, 6.3.5.5). Catalysed by carbamoyl-phosphate synthase large subunit: carB; carbamoyl-phosphate synthase small subunit: carA; phosphoribosylformylglycinamidine synthase subunit PurQ / glutaminase: purQ.
2-Oxoglutarate <=> L-Glutamate. 2 L-Glutamate + NADP+ <=> L-Glutamine + 2-Oxoglutarate + NADPH + H+ (R00114, EC 1.4.1.13). Catalysed by glutamate synthase (NADPH) large chain: gltB; glutamate synthase (NADPH) small chain: M9H61_16385.
L-Glutamate <=> (S)-1-Pyrroline-5-carboxylate. (S)-1-Pyrroline-5-carboxylate + NAD+ + 2 H2O <=> L-Glutamate + NADH + H+ (R00707, EC 1.2.1.88). Catalysed by RHH-type transcriptional regulator, proline utilization regulon repressor / proline dehydrogenase / delta 1-pyrroline-5-carboxylate dehydrogenase: putA.
2-Oxoglutarate <=> L-Glutamate. L-Glutamate + NAD+ + H2O <=> 2-Oxoglutarate + Ammonia + NADH + H+ (R00243, EC 1.4.1.2). Catalysed by glutamate dehydrogenase: M9H61_15410.
(4R)-4-Hydroxy-2-oxoglutarate <=> L-erythro-4-Hydroxyglutamate. L-erythro-4-Hydroxyglutamate + 2-Oxoglutarate <=> (4R)-4-Hydroxy-2-oxoglutarate + L-Glutamate (R05052, EC 2.6.1.1). Catalysed by aspartate aminotransferase: M9H61_17980.
L-erythro-4-Hydroxyglutamate <=> L-1-Pyrroline-3-hydroxy-5-carboxylate. L-1-Pyrroline-3-hydroxy-5-carboxylate + NAD+ + 2 H2O <=> L-erythro-4-Hydroxyglutamate + NADH + H+ (R04444, EC 1.2.1.88). Catalysed by RHH-type transcriptional regulator, proline utilization regulon repressor / proline dehydrogenase / delta 1-pyrroline-5-carboxylate dehydrogenase: putA.
L-erythro-4-Hydroxyglutamate <=> L-1-Pyrroline-3-hydroxy-5-carboxylate. L-1-Pyrroline-3-hydroxy-5-carboxylate + NADP+ + 2 H2O <=> L-erythro-4-Hydroxyglutamate + NADPH + H+ (R04445, EC 1.2.1.88). Catalysed by RHH-type transcriptional regulator, proline utilization regulon repressor / proline dehydrogenase / delta 1-pyrroline-5-carboxylate dehydrogenase: putA.
L-erythro-4-Hydroxyglutamate <=> L-4-Hydroxyglutamate semialdehyde. L-erythro-4-Hydroxyglutamate + NADH + H+ <=> L-4-Hydroxyglutamate semialdehyde + NAD+ + H2O (R05051, EC 1.2.1.88). Catalysed by RHH-type transcriptional regulator, proline utilization regulon repressor / proline dehydrogenase / delta 1-pyrroline-5-carboxylate dehydrogenase: putA.
(4R)-4-Hydroxy-2-oxoglutarate <=> L-erythro-4-Hydroxyglutamate. D-Aspartate + (4R)-4-Hydroxy-2-oxoglutarate <=> Oxaloacetate + L-erythro-4-Hydroxyglutamate (R05053, EC 2.6.1.21). Catalysed by D-alanine transaminase: M9H61_07830.
Glyoxylate <=> Glycolate. Glycolate + Acceptor <=> Glyoxylate + Reduced acceptor (R00476, EC 1.1.99.14). Catalysed by glycolate dehydrogenase FAD-linked subunit: M9H61_16455; glycolate dehydrogenase FAD-binding subunit: glcE; glycolate dehydrogenase iron-sulfur subunit: glcF.
Hydroxypyruvate <=> 2-Hydroxy-3-oxopropanoate (R01394, EC 5.3.1.22). Catalysed by hydroxypyruvate isomerase: M9H61_01600.
Glycine <=> L-Threonine. L-Threonine <=> Glycine + Acetaldehyde (R00751, EC 4.1.2.48). Catalysed by threonine aldolase: M9H61_09510, M9H61_09515.
Acetate <=> Acetyl adenylate. ATP + Acetate <=> Diphosphate + Acetyl adenylate (R00316, EC 6.2.1.1). Catalysed by acetyl-CoA synthetase: acs, M9H61_15455.
Acetyl adenylate <=> Acetyl-CoA. Acetyl adenylate + CoA <=> AMP + Acetyl-CoA (R00236, EC 6.2.1.1). Catalysed by acetyl-CoA synthetase: acs, M9H61_15455.
Acetaldehyde <=> Acetate. Acetaldehyde + NAD+ + H2O <=> Acetate + NADH + H+ (R00710, EC 1.2.1.3). Catalysed by aldehyde dehydrogenase (NAD+): M9H61_04525, M9H61_08740, M9H61_16965.
Acetaldehyde <=> Acetate. Acetaldehyde + NADP+ + H2O <=> Acetate + NADPH + H+ (R00711, EC 1.2.1.-). Catalysed by aldehyde dehydrogenase: M9H61_07150.
Methylphosphonate <=> alpha-D-Ribose 1-methylphosphonate 5-triphosphate. ATP + Methylphosphonate <=> alpha-D-Ribose 1-methylphosphonate 5-triphosphate + Adenine (R10185, EC 2.7.8.37). Catalysed by alpha-D-ribose 1-methylphosphonate 5-triphosphate synthase subunit PhnL: phnL (M9H61_12000); alpha-D-ribose 1-methylphosphonate 5-triphosphate synthase subunit PhnI: M9H61_11985; alpha-D-ribose 1-methylphosphonate 5-triphosphate synthase subunit PhnH: phnH (M9H61_11980); alpha-D-ribose 1-methylphosphonate 5-triphosphate synthase subunit PhnG: phnG (M9H61_11975).
alpha-D-Ribose 1-methylphosphonate 5-triphosphate <=> alpha-D-Ribose 1-methylphosphonate 5-phosphate. alpha-D-Ribose 1-methylphosphonate 5-triphosphate + H2O <=> alpha-D-Ribose 1-methylphosphonate 5-phosphate + Diphosphate (R10186, EC 3.6.1.63). Catalysed by alpha-D-ribose 1-methylphosphonate 5-triphosphate diphosphatase: M9H61_12005.
alpha-D-Ribose 1-methylphosphonate 5-phosphate <=> alpha-D-Ribose 1,2-cyclic phosphate 5-phosphate. alpha-D-Ribose 1-methylphosphonate 5-phosphate + S-Adenosyl-L-methionine + Reduced acceptor <=> alpha-D-Ribose 1,2-cyclic phosphate 5-phosphate + Methane + L-Methionine + 5'-Deoxyadenosine + Acceptor (R10204, EC 4.7.1.1). Catalysed by alpha-D-ribose 1-methylphosphonate 5-phosphate C-P lyase: M9H61_11990.
alpha-D-Ribose 1,2-cyclic phosphate 5-phosphate <=> D-Ribose 1,5-bisphosphate. alpha-D-Ribose 1,2-cyclic phosphate 5-phosphate + H2O <=> D-Ribose 1,5-bisphosphate (R10205, EC 3.1.4.55). Catalysed by phosphoribosyl 1,2-cyclic phosphate phosphodiesterase: M9H61_04175.
D-Ribose 1,5-bisphosphate <=> 5-Phospho-alpha-D-ribose 1-diphosphate. D-Ribose 1,5-bisphosphate + ATP <=> 5-Phospho-alpha-D-ribose 1-diphosphate + ADP (R06836, EC 2.7.4.23). Catalysed by ribose 1,5-bisphosphokinase: phnN (M9H61_12010).
Pyruvate <=> (R)-Lactate. (R)-Lactate + 2 Ferricytochrome c <=> Pyruvate + 2 Ferrocytochrome c + 2 H+ (R00197, EC 1.1.2.4). Catalysed by D-lactate dehydrogenase (cytochrome): M9H61_19315.
Acetyl phosphate <=> Acetate. Acetyl phosphate + H2O <=> Acetate + Orthophosphate (R00317, EC 3.6.1.7). Catalysed by acylphosphatase: M9H61_01015.
Pyruvate <=> Acetyl-CoA. Pyruvate + CoA + NAD+ <=> Acetyl-CoA + CO2 + NADH + H+ (R00209, EC 1.2.1.104). Catalysed by pyruvate dehydrogenase E1 component subunit alpha: pdhA (M9H61_04725); pyruvate dehydrogenase E1 component subunit beta: M9H61_04720; pyruvate dehydrogenase E1 component: M9H61_16155; dihydrolipoyl dehydrogenase: lpdA; pyruvate dehydrogenase E2 component (dihydrolipoyllysine-residue acetyltransferase): M9H61_04715.
Pyruvate <=> (S)-Lactate. (S)-Lactate + NAD+ <=> Pyruvate + NADH + H+ (R00703, EC 1.1.1.27). Catalysed by L-lactate dehydrogenase: M9H61_12065.
Pyruvate <=> L-Cysteine. L-Cysteine + H2O <=> Hydrogen sulfide + Pyruvate + Ammonia (R00782, EC 4.4.1.13, 4.4.1.28). Catalysed by cysteine-S-conjugate beta-lyase: metC; L-cysteine desulfidase: M9H61_06855.
L-Cystine <=> Thiocysteine. L-Cystine + H2O <=> Pyruvate + Ammonia + Thiocysteine (R02408, EC 4.4.1.13). Catalysed by cysteine-S-conjugate beta-lyase: metC.
L-Cysteate <=> 3-Sulfopyruvate. L-Cysteate + 2-Oxoglutarate <=> 3-Sulfopyruvate + L-Glutamate (R02433, EC 2.6.1.1). Catalysed by aspartate aminotransferase: M9H61_17980.
Pyruvate <=> D-Alanine. D-Alanine + 2-Oxoglutarate <=> Pyruvate + D-Glutamate (R01148, EC 2.6.1.21). Catalysed by D-alanine transaminase: M9H61_07830.
D-Alanine <=> D-Alanyl-D-alanine. ATP + 2 D-Alanine <=> ADP + Orthophosphate + D-Alanyl-D-alanine (R01150, EC 6.3.2.4). Catalysed by D-alanine-D-alanine ligase: M9H61_19130.
Pyruvate <=> D-Alanine. D-Amino acid + Pyruvate <=> 2-Oxo acid + D-Alanine (R01344, EC 2.6.1.21). Catalysed by D-alanine transaminase: M9H61_07830.
Pyruvate <=> Mercaptopyruvate. Mercaptopyruvate + Thioredoxin <=> Hydrogen sulfide + Pyruvate + Thioredoxin disulfide (R03105, EC 2.8.1.2). Catalysed by thiosulfate/3-mercaptopyruvate sulfurtransferase: M9H61_00010, M9H61_02805.
3-Sulfinylpyruvate <=> 3-Sulfino-L-alanine. 3-Sulfino-L-alanine + 2-Oxoglutarate <=> 3-Sulfinylpyruvate + L-Glutamate (R02619, EC 2.6.1.1). Catalysed by aspartate aminotransferase: M9H61_17980.
L-Cysteine + [Enzyme]-cysteine <=> [Enzyme]-S-sulfanylcysteine. [Enzyme]-cysteine + L-Cysteine <=> [Enzyme]-S-sulfanylcysteine + L-Alanine (R07460, EC 2.8.1.7). Catalysed by cysteine desulfurase: M9H61_06255, M9H61_06260.
Mercaptopyruvate <=> L-Cysteine. L-Cysteine + 2-Oxoglutarate <=> Mercaptopyruvate + Glutamate (R00896, EC 2.6.1.1). Catalysed by aspartate aminotransferase: M9H61_17980.
Phosphoenolpyruvate <=> Pyruvate. Nucleoside triphosphate + Pyruvate <=> NDP + Phosphoenolpyruvate (R02320, EC 2.7.1.40). Catalysed by pyruvate kinase: pyk.
Oxaloacetate <=> L-Aspartate. L-Aspartate + H2O + Oxygen <=> Oxaloacetate + Ammonia + Hydrogen peroxide (R00357, EC 1.4.3.16). Catalysed by L-aspartate oxidase: nadB.
Glyoxylate <=> Glycolate. Glycolate + NAD+ <=> Glyoxylate + NADH + H+ (R00717, EC 1.1.1.26). Catalysed by glyoxylate reductase: M9H61_10010.
2-Oxoglutarate <=> Succinyl-CoA. 2-Oxoglutarate + CoA + NAD+ <=> Succinyl-CoA + CO2 + NADH + H+ (R08549, EC 1.2.1.105). Catalysed by 2-oxoglutarate dehydrogenase E1 component: M9H61_11795; dihydrolipoyl dehydrogenase: lpdA; 2-oxoglutarate dehydrogenase E2 component (dihydrolipoamide succinyltransferase): odhB.
D-Glutamate <=> D-Glutamine. D-Glutamine + H2O <=> D-Glutamate + Ammonia (R01579, EC 3.5.1.2). Catalysed by phosphoribosylformylglycinamidine synthase subunit PurQ / glutaminase: purQ.
2-Methylpropanoyl-CoA <=> 2-Methylprop-2-enoyl-CoA. 2-Methylpropanoyl-CoA + Acceptor <=> 2-Methylprop-2-enoyl-CoA + Reduced acceptor (R02661, EC 1.3.8.1). Catalysed by butyryl-CoA dehydrogenase: M9H61_15760.
2-Methylprop-2-enoyl-CoA <=> (S)-3-Hydroxyisobutyryl-CoA. 2-Methylprop-2-enoyl-CoA + H2O <=> (S)-3-Hydroxyisobutyryl-CoA (R04224, EC 4.2.1.17). Catalysed by enoyl-CoA hydratase: M9H61_13235.
(S)-3-Hydroxyisobutyrate <=> (S)-Methylmalonate semialdehyde. (S)-3-Hydroxyisobutyrate + NAD+ <=> (S)-Methylmalonate semialdehyde + NADH + H+ (R05066, EC 1.1.1.31). Catalysed by 3-hydroxyisobutyrate dehydrogenase: mmsB (M9H61_04470), M9H61_16960.
(S)-Methylmalonate semialdehyde <=> Propanoyl-CoA. (S)-Methylmalonate semialdehyde + CoA + NAD+ <=> Propanoyl-CoA + CO2 + NADH + H+ (R00935, EC 1.2.1.27). Catalysed by malonate-semialdehyde dehydrogenase (acetylating) / methylmalonate-semialdehyde dehydrogenase: M9H61_10500.
(S)-Methylmalonate semialdehyde <=> Methylmalonate. (S)-Methylmalonate semialdehyde + NAD+ + H2O <=> Methylmalonate + NADH + H+ (R03869, EC 1.2.1.3). Catalysed by aldehyde dehydrogenase (NAD+): M9H61_04525, M9H61_08740, M9H61_16965.
(S)-Methylmalonate semialdehyde <=> L-3-Aminoisobutanoate. L-Alanine + (S)-Methylmalonate semialdehyde <=> Pyruvate + L-3-Aminoisobutanoate (R04187, EC 2.6.1.18). Catalysed by beta-alanine--pyruvate transaminase: M9H61_07485.
D-Phenylalanine <=> Phenylpyruvate. D-Phenylalanine + H2O + Quinone <=> Phenylpyruvate + Ammonia + Hydroquinone (R01374, EC 1.4.5.1). Catalysed by D-amino-acid dehydrogenase: M9H61_05085.
Phenylpyruvate <=> 2-Hydroxyphenylacetate. Phenylpyruvate + Oxygen <=> 2-Hydroxyphenylacetate + CO2 (R01372, EC 1.13.11.27). Catalysed by 4-hydroxyphenylpyruvate dioxygenase: hppD.
D-Phenylalanine <=> Phenylpyruvate. D-Phenylalanine + 2-Oxoglutarate <=> Phenylpyruvate + D-Glutamate (R01582, EC 2.6.1.21). Catalysed by D-alanine transaminase: M9H61_07830.
Benzene-1,2,4-triol <=> 2-Maleylacetate. Benzene-1,2,4-triol + Oxygen <=> 2-Maleylacetate (R03891, EC 1.13.11.37). Catalysed by hydroxyquinol 1,2-dioxygenase: M9H61_10675.
Benzene-1,2,4-triol <=> 3-Hydroxy-cis,cis-muconate. Benzene-1,2,4-triol + Oxygen <=> 3-Hydroxy-cis,cis-muconate (R04061, EC 1.13.11.37). Catalysed by hydroxyquinol 1,2-dioxygenase: M9H61_10675.
3-Fumarylpyruvate <=> Fumarate + Pyruvate. 3-Fumarylpyruvate + H2O <=> Fumarate + Pyruvate (R01085, EC 3.7.1.20). Catalysed by fumarylpyruvate hydrolase: M9H61_10000.
L-Phenylalanine <=> 2-Phenylacetamide. L-Phenylalanine + Oxygen <=> 2-Phenylacetamide + CO2 (R00698, EC 1.11.1.21). Catalysed by catalase-peroxidase: katG (M9H61_07275).
L-Phenylalanine <=> L-Tyrosine. Tetrahydrobiopterin + L-Phenylalanine + Oxygen <=> Dihydrobiopterin + L-Tyrosine + H2O (R01795, EC 1.14.16.1). Catalysed by phenylalanine-4-hydroxylase: phhA (M9H61_16240).
Mandelonitrile <=> Prunasin. Prunasin + H2O <=> Mandelonitrile + D-Glucose (R02558, EC 3.2.1.21). Catalysed by beta-glucosidase: M9H61_13850.
Prunasin <=> Amygdalin. Prunasin + D-Glucose <=> Amygdalin + H2O (R02985, EC 3.2.1.21). Catalysed by beta-glucosidase: M9H61_13850.
Quercetin <=> Isoquercitrin. Isoquercitrin + H2O <=> Quercetin + beta-D-Glucose (R13065, EC 3.2.1.21). Catalysed by beta-glucosidase: M9H61_13850.
4-Coumaryl alcohol <=> p-Hydroxyphenyl lignin (R04007, EC 1.11.1.21). Catalysed by catalase-peroxidase: katG.
Coniferyl alcohol <=> Guaiacyl lignin (R02596, EC 1.11.1.21). Catalysed by catalase-peroxidase: katG.
Sinapyl alcohol <=> Syringyl lignin (R03919, EC 1.11.1.21). Catalysed by catalase-peroxidase: katG.
Itaconate <=> Itaconyl-CoA. ATP + Itaconate + CoA <=> ADP + Orthophosphate + Itaconyl-CoA (R02404, EC 6.2.1.5). Catalysed by succinyl-CoA synthetase alpha subunit: sucD; succinyl-CoA synthetase beta subunit: sucC.
Glycerone phosphate <=> Methylglyoxal. Glycerone phosphate <=> Methylglyoxal + Orthophosphate (R01016, EC 4.2.3.3). Catalysed by methylglyoxal synthase: M9H61_11810.
D-Fructose 6-phosphate <=> D-Fructose 1,6-bisphosphate. Diphosphate + D-Fructose 6-phosphate <=> Orthophosphate + D-Fructose 1,6-bisphosphate (R00764, EC 2.7.1.90). Catalysed by ATP-dependent phosphofructokinase / diphosphate-dependent phosphofructokinase: M9H61_20155.
D-Ribulose 5-phosphate <=> D-Ribulose. ATP + D-Ribulose <=> ADP + D-Ribulose 5-phosphate (R01526, EC 2.7.1.47). Catalysed by D-ribulokinase: M9H61_07710.
GTP <=> GMP. GTP + H2O <=> GMP + Diphosphate (R00426, EC 3.6.1.9). Catalysed by nucleoside triphosphate diphosphatase: mazG.
GTP <=> Guanosine 3'-diphosphate 5'-triphosphate. ATP + GTP <=> AMP + Guanosine 3'-diphosphate 5'-triphosphate (R00429, EC 2.7.6.5). Catalysed by GTP diphosphokinase / guanosine-3',5'-bis(diphosphate) 3'-diphosphatase: M9H61_04620.
Guanosine 3'-diphosphate 5'-triphosphate <=> Guanosine 3',5'-bis(diphosphate). Guanosine 3'-diphosphate 5'-triphosphate + H2O <=> Guanosine 3',5'-bis(diphosphate) + Orthophosphate (R03409, EC 3.6.1.11, 3.6.1.40). Catalysed by exopolyphosphatase / guanosine-5'-triphosphate,3'-diphosphate pyrophosphatase: M9H61_00420, M9H61_01265.
Guanosine 3',5'-bis(diphosphate) <=> GDP. Guanosine 3',5'-bis(diphosphate) + H2O <=> GDP + Diphosphate (R00336, EC 3.1.7.2). Catalysed by GTP diphosphokinase / guanosine-3',5'-bis(diphosphate) 3'-diphosphatase: M9H61_04620.
GDP <=> GTP. GTP + Pyruvate <=> GDP + Phosphoenolpyruvate (R00430, EC 2.7.1.40). Catalysed by pyruvate kinase: pyk.
GTP <=> 3',5'-Cyclic GMP. GTP <=> 3',5'-Cyclic GMP + Diphosphate (R00434, EC 4.6.1.1). Catalysed by adenylate cyclase: M9H61_02910, M9H61_07095, M9H61_09505, M9H61_12740, M9H61_13355, M9H61_18050.
Guanine <=> GMP. GMP + Diphosphate <=> Guanine + 5-Phospho-alpha-D-ribose 1-diphosphate (R01229, EC 2.4.2.22, 2.4.2.8). Catalysed by hypoxanthine phosphoribosyltransferase: hpt (M9H61_05595); xanthine phosphoribosyltransferase: gpt (M9H61_12470).
Xanthine <=> Xanthosine 5'-phosphate. Xanthosine 5'-phosphate + Diphosphate <=> Xanthine + 5-Phospho-alpha-D-ribose 1-diphosphate (R02142, EC 2.4.2.22, 2.4.2.8). Catalysed by hypoxanthine phosphoribosyltransferase: hpt; xanthine phosphoribosyltransferase: gpt.
Xanthosine 5'-phosphate <=> Xanthosine. Xanthosine 5'-phosphate + H2O <=> Xanthosine + Orthophosphate (R02719, EC 3.1.3.5). Catalysed by 5'/3'-nucleotidase: surE; 5'-nucleotidase / UDP-sugar diphosphatase: M9H61_03420.
Xanthosine <=> Xanthine. Xanthosine + Orthophosphate <=> Xanthine + alpha-D-Ribose 1-phosphate (R02297, EC 2.4.2.1). Catalysed by purine-nucleoside phosphorylase: M9H61_03450.
dGTP <=> dGMP. dGTP + H2O <=> dGMP + Diphosphate (R01855, EC 3.6.1.-). Catalysed by XTP/dITP diphosphohydrolase: rdgB (M9H61_14475).
dGTP <=> Deoxyguanosine. dGTP + H2O <=> Deoxyguanosine + Triphosphate (R01856, EC 3.1.5.1). Catalysed by dGTPase: M9H61_09470, M9H61_09970.
Deoxyguanosine <=> dGMP. dGMP + H2O <=> Deoxyguanosine + Orthophosphate (R01968, EC 3.1.3.5). Catalysed by 5'/3'-nucleotidase: surE; 5'-nucleotidase / UDP-sugar diphosphatase: M9H61_03420.
Deoxyguanosine <=> Guanine. Deoxyguanosine + Orthophosphate <=> Guanine + 2-Deoxy-D-ribose 1-phosphate (R01969, EC 2.4.2.1). Catalysed by purine-nucleoside phosphorylase: M9H61_03450.
Dihydrofolate <=> Folate. Dihydrofolate + NAD+ <=> Folate + NADH + H+ (R02235, EC 1.5.1.3). Catalysed by dihydrofolate reductase: M9H61_00205.
Folate <=> Tetrahydrofolate. Tetrahydrofolate + 2 NAD+ <=> Folate + 2 NADH + 2 H+ (R00937, EC 1.5.1.3). Catalysed by dihydrofolate reductase: M9H61_00205.
Tetrahydrofolate <=> 10-Formyltetrahydrofolate. 10-Formyltetrahydrofolate + H2O <=> Formate + Tetrahydrofolate (R00944, EC 3.5.1.10). Catalysed by formyltetrahydrofolate deformylase: purU (M9H61_12415), purU (M9H61_20520).
Folinic acid <=> 5,10-Methenyltetrahydrofolate. ATP + Folinic acid + H+ <=> ADP + Orthophosphate + 5,10-Methenyltetrahydrofolate (R02301, EC 6.3.3.2). Catalysed by 5-formyltetrahydrofolate cyclo-ligase: M9H61_00400.
Tetrahydrofolate <=> 10-Formyltetrahydrofolate. L-Methionyl-tRNA + 10-Formyltetrahydrofolate <=> Tetrahydrofolate + N-Formylmethionyl-tRNA (R03940, EC 2.1.2.9). Catalysed by methionyl-tRNA formyltransferase: fmt (M9H61_12905).
Tetrahydrofolate <=> 5,10-Methenyltetrahydrofolate. 5'-Phosphoribosylglycinamide + 5,10-Methenyltetrahydrofolate + H2O <=> 5'-Phosphoribosyl-N-formylglycinamide + Tetrahydrofolate (R04326, EC 2.1.2.2). Catalysed by phosphoribosylglycinamide formyltransferase 1: purN.
Folate <=> Tetrahydrofolate. Tetrahydrofolate + 2 NADP+ <=> Folate + 2 NADPH + 2 H+ (R00940, EC 1.5.1.3). Catalysed by dihydrofolate reductase: M9H61_00205.
Dihydrofolate <=> Folate. Dihydrofolate + NADP+ <=> Folate + NADPH + H+ (R02236, EC 1.5.1.3). Catalysed by dihydrofolate reductase: M9H61_00205.
L-Methionine <=> Methanethiol. O-Acetyl-L-homoserine + Methanethiol <=> L-Methionine + Acetate (R00651, EC 2.5.1.49). Catalysed by O-acetylhomoserine (thiol)-lyase: M9H61_04485.
Thiosulfate <=> Sulfite. Thiosulfate + Cyanide ion <=> Sulfite + Thiocyanate (R01931, EC 2.8.1.1). Catalysed by thiosulfate/3-mercaptopyruvate sulfurtransferase: M9H61_00010, M9H61_02805.
AMP <=> Adenine. AMP + H2O <=> Adenine + D-Ribose 5-phosphate (R00182, EC 3.2.2.4). Catalysed by AMP nucleosidase: M9H61_09830.
Adenosine <=> Adenine. Adenosine + Orthophosphate <=> Adenine + alpha-D-Ribose 1-phosphate (R01561, EC 2.4.2.1). Catalysed by purine-nucleoside phosphorylase: M9H61_03450; purine-nucleoside/S-methyl-5'-thioadenosine phosphorylase / adenosine deaminase: pgeF.
AMP <=> Adenine. AMP + Diphosphate <=> Adenine + 5-Phospho-alpha-D-ribose 1-diphosphate (R00190, EC 2.4.2.7). Catalysed by adenine phosphoribosyltransferase: M9H61_02635.
ATP <=> AMP. ATP + H2O <=> AMP + Diphosphate (R00087, EC 3.6.1.9). Catalysed by nucleoside triphosphate diphosphatase: mazG.
ATP <=> 3',5'-Cyclic AMP. ATP <=> 3',5'-Cyclic AMP + Diphosphate (R00089, EC 4.6.1.1). Catalysed by adenylate cyclase: M9H61_02910, M9H61_07095, M9H61_09505, M9H61_12740, M9H61_13355, M9H61_18050.
3',5'-Cyclic AMP <=> AMP. 3',5'-Cyclic AMP + H2O <=> AMP (R00191, EC 3.1.4.53). Catalysed by 3',5'-cyclic-AMP phosphodiesterase: M9H61_19380.
dATP <=> dADP. dATP + Pyruvate <=> dADP + Phosphoenolpyruvate (R01138, EC 2.7.1.40). Catalysed by pyruvate kinase: pyk.
dADP <=> dAMP. ATP + dAMP <=> ADP + dADP (R01547, EC 2.7.4.3). Catalysed by adenylate kinase: M9H61_00890.
dAMP <=> Deoxyadenosine. dAMP + H2O <=> Deoxyadenosine + Orthophosphate (R02088, EC 3.1.3.5). Catalysed by 5'/3'-nucleotidase: surE; 5'-nucleotidase / UDP-sugar diphosphatase: M9H61_03420.
Deoxyadenosine <=> Deoxyinosine. Deoxyadenosine + H2O <=> Deoxyinosine + Ammonia (R02556, EC 3.5.4.4). Catalysed by adenosine deaminase: M9H61_06085.
Deoxyadenosine <=> Adenine. Deoxyadenosine + Orthophosphate <=> Adenine + 2-Deoxy-D-ribose 1-phosphate (R02557, EC 2.4.2.1). Catalysed by purine-nucleoside phosphorylase: M9H61_03450.
L-Methionine <=> Methanethiol. L-Methionine + H2O <=> Methanethiol + Ammonia + 2-Oxobutanoate (R00654, EC 4.4.1.11). Catalysed by methionine-gamma-lyase: M9H61_16145.
L-Methionine <=> L-Methionine S-oxide. L-Methionine + Thioredoxin disulfide + H2O <=> L-Methionine S-oxide + Thioredoxin (R02025, EC 1.8.4.14). Catalysed by L-methionine (R)-S-oxide reductase: M9H61_04010.
Cob(I)yrinate a,c diamide <=> Adenosyl cobyrinate a,c diamide. Cob(I)yrinate a,c diamide + ATP <=> Adenosyl cobyrinate a,c diamide + Triphosphate (R05220, EC 2.5.1.17). Catalysed by cob(I)alamin adenosyltransferase: M9H61_16700; cob(I)alamin adenosyltransferase: cobO.
1-(5'-Phosphoribosyl)-5-amino-4-imidazolecarboxamide <=> 5-Amino-4-imidazolecarboxyamide. 1-(5'-Phosphoribosyl)-5-amino-4-imidazolecarboxamide + Diphosphate <=> 5-Amino-4-imidazolecarboxyamide + 5-Phospho-alpha-D-ribose 1-diphosphate (R04378, EC 2.4.2.7). Catalysed by adenine phosphoribosyltransferase: M9H61_02635.
Hypoxanthine <=> Adenine. Adenine + H2O <=> Hypoxanthine + Ammonia (R01244, EC 3.5.4.2). Catalysed by adenine deaminase: ade (M9H61_13935).
Hypoxanthine <=> Deoxyinosine. Deoxyinosine + Orthophosphate <=> Hypoxanthine + 2-Deoxy-D-ribose 1-phosphate (R02748, EC 2.4.2.1). Catalysed by purine-nucleoside phosphorylase: M9H61_03450.
IMP <=> Hypoxanthine. IMP + Diphosphate <=> Hypoxanthine + 5-Phospho-alpha-D-ribose 1-diphosphate (R01132, EC 2.4.2.8). Catalysed by hypoxanthine phosphoribosyltransferase: hpt.
Dimethylallyl diphosphate <=> tRNA containing 6-isopentenyladenosine. Dimethylallyl diphosphate + tRNA adenine <=> Diphosphate + tRNA containing 6-isopentenyladenosine (R01122, EC 2.5.1.75). Catalysed by tRNA dimethylallyltransferase: miaA (M9H61_19710).
3-Methyl-2-oxobutanoic acid <=> L-Valine. L-Valine + H2O + NAD+ <=> 3-Methyl-2-oxobutanoic acid + Ammonia + NADH + H+ (R01434, EC 1.4.1.9). Catalysed by leucine dehydrogenase: M9H61_06545.
(S)-3-Methyl-2-oxopentanoic acid <=> L-Isoleucine. L-Isoleucine + NAD+ + H2O <=> (S)-3-Methyl-2-oxopentanoic acid + Ammonia + NADH + H+ (R02196, EC 1.4.1.9). Catalysed by leucine dehydrogenase: M9H61_06545.

Name of this pathway: Metabolic pathways - Thalassospira sp. GO-4
KEGG pathway thgo01100
